MetaCyc:L-tryptophan biosynthesis in an organism or community that the file does not name
Subsystem of Model Exported from COBRA Toolbox (emilpaulitz/PCM), a genome-scale metabolic model of an organism or community that the file does not name. It holds 17 reactions and 13 genes.

1. Chorismate pyruvate-lyase (amino-accepting), EC 4.1.3.27
   Glutamine + Chorismate + 31.5484 prot_A0A1I9LMN9 + 28.0498 prot_G00615 + 14.5216 prot_Q9FJM5 + 12.636 prot_Q9FXK1 -> Pyruvate + Glutamate + H+, proton + Anthranilate  (chloroplast)
   Genes: ATBur_0_2G28700 and At1g24807 and At3g55870 and At5g57890
   Note: GPR curated from Uniprot stating that this enzyme is aheterotetramer, and a phylogenetic tree from an MSA of allgenes from KEGG associated to this reaction to find out whichof the genes not manually curated in Uniprot is an isoform ofwhich manually curated subunit.

2. (1S,2R)-1-C-(indol-3-yl)glycerol 3-phosphate D-glyceraldehyde-3-phosphate-lyase (reversible), EC 4.2.1.20, 4.1.2.8
   2 H+, proton + Glyceraldehyde 3-phosphate + Indole + 1093.57 prot_G00703 + 1706.79 prot_G01169 -> Indoleglycerol phosphate  (chloroplast)
   Genes: ATBur_0_3G49860 and ATBur_0_4G34240

3. (1S,2R)-1-C-(indol-3-yl)glycerol 3-phosphate D-glyceraldehyde-3-phosphate-lyase, EC 4.2.1.20, 4.1.2.8
   Indoleglycerol phosphate + 493.871 prot_G00703 + 770.806 prot_G01169 -> 2 H+, proton + Glyceraldehyde 3-phosphate + Indole  (chloroplast)
   Genes: ATBur_0_3G49860 and ATBur_0_4G34240

4. (1S,2R)-1-C-(indol-3-yl)glycerol 3-phosphate D-glyceraldehyde-3-phosphate-lyase (reversible), EC 4.2.1.20, 4.1.2.8
   2 H+, proton + Glyceraldehyde 3-phosphate + Indole + 1093.57 prot_G00703 + 1683.57 prot_G01414 -> Indoleglycerol phosphate  (chloroplast)
   Genes: ATBur_0_3G49860 and ATBur_0_5G53590

5. (1S,2R)-1-C-(indol-3-yl)glycerol 3-phosphate D-glyceraldehyde-3-phosphate-lyase, EC 4.2.1.20, 4.1.2.8
   Indoleglycerol phosphate + 493.871 prot_G00703 + 760.323 prot_G01414 -> 2 H+, proton + Glyceraldehyde 3-phosphate + Indole  (chloroplast)
   Genes: ATBur_0_3G49860 and ATBur_0_5G53590

6. N-(5-Phospho-beta-D-ribosyl)anthranilate ketol-isomerase, EC 5.3.1.24
   3 H+, proton + N-(5-Phospho-D-ribosyl)anthranilate + 0.0660684 prot_G00122 -> 1-(2-Carboxyphenylamino)-1-deoxy-D-ribulose 5-phosphate  (chloroplast)
   Genes: ATBur_0_1G36100

7. 1-(2-Carboxyphenylamino)-1-deoxy-D-ribulose-5-phosphate carboxy-lyase(cyclizing), EC 4.1.1.48
   1-(2-Carboxyphenylamino)-1-deoxy-D-ribulose 5-phosphate + 0.44804 prot_standard -> H2O, water + Indoleglycerol phosphate + CO2, carbon dioxide  (chloroplast)

8. N-(5-Phospho-beta-D-ribosyl)anthranilate ketol-isomerase, EC 5.3.1.24
   3 H+, proton + N-(5-Phospho-D-ribosyl)anthranilate + 0.0539722 prot_G01331 -> 1-(2-Carboxyphenylamino)-1-deoxy-D-ribulose 5-phosphate  (chloroplast)
   Genes: ATBur_0_5G14430

9. L-serine hydro-lyase (adding indole; L-tryptophan-forming), EC 4.2.1.20
   Indole + Serine + 1093.57 prot_G00703 + 1706.79 prot_G01169 -> H2O, water + L-Tryptophan  (chloroplast)
   Genes: ATBur_0_3G49860 and ATBur_0_4G34240

10. L-serine hydro-lyase (adding indole; L-tryptophan-forming), EC 4.2.1.20
   Indole + Serine + 1093.57 prot_G00703 + 1683.57 prot_G01414 -> H2O, water + L-Tryptophan  (chloroplast)
   Genes: ATBur_0_3G49860 and ATBur_0_5G53590

11. N-(5-Phospho-D-ribosyl)anthranilate:pyrophosphate phosphoribosyl-transferase (reversible), EC 2.4.2.18
   Anthranilate + 5-Phosphoribosyl 1-pyrophosphate + 2.42304 prot_G01357 -> Diphosphate, Pyrophosphate + N-(5-Phospho-D-ribosyl)anthranilate  (chloroplast)
   Genes: ATBur_0_5G25720

12. N-(5-Phospho-D-ribosyl)anthranilate:pyrophosphate phosphoribosyl-transferase, EC 2.4.2.18
   Diphosphate, Pyrophosphate + N-(5-Phospho-D-ribosyl)anthranilate + 2.42304 prot_G01357 -> Anthranilate + 5-Phosphoribosyl 1-pyrophosphate  (chloroplast)
   Genes: ATBur_0_5G25720

13. Chorismate pyruvate-lyase (amino-accepting), EC 4.1.3.27
   Glutamine + Chorismate + 31.5484 prot_A0A1I9LMN9 + 28.0498 prot_G00615 + 11.8257 prot_Q9FE37 + 14.5216 prot_Q9FJM5 -> Pyruvate + Glutamate + H+, proton + Anthranilate  (chloroplast)
   Genes: ATBur_0_2G28700 and At1g24909 and At3g55870 and At5g57890
   Note: GPR curated from Uniprot stating that this enzyme is aheterotetramer, and a phylogenetic tree from an MSA of allgenes from KEGG associated to this reaction to find out whichof the genes not manually curated in Uniprot is an isoform ofwhich manually curated subunit.

14. Chorismate pyruvate-lyase (amino-accepting), EC 4.1.3.27
   Glutamine + Chorismate + 31.5484 prot_A0A1I9LMN9 + 28.0498 prot_G00615 + 14.5881 prot_Q42565 + 14.5216 prot_Q9FJM5 -> Pyruvate + Glutamate + H+, proton + Anthranilate  (chloroplast)
   Genes: ATBur_0_2G28700 and At1g25220 and At3g55870 and At5g57890
   Note: GPR curated from Uniprot stating that this enzyme is aheterotetramer, and a phylogenetic tree from an MSA of allgenes from KEGG associated to this reaction to find out whichof the genes not manually curated in Uniprot is an isoform ofwhich manually curated subunit.

15. Chorismate pyruvate-lyase (amino-accepting), EC 4.1.3.27
   Glutamine + Chorismate + 28.0498 prot_G00615 + 31.7586 prot_P32068 + 14.5216 prot_Q9FJM5 + 12.636 prot_Q9FXK1 -> Pyruvate + Glutamate + H+, proton + Anthranilate  (chloroplast)
   Genes: ATBur_0_2G28700 and At1g24807 and At5g05730 and At5g57890
   Note: GPR curated from Uniprot stating that this enzyme is aheterotetramer, and a phylogenetic tree from an MSA of allgenes from KEGG associated to this reaction to find out whichof the genes not manually curated in Uniprot is an isoform ofwhich manually curated subunit.

16. Chorismate pyruvate-lyase (amino-accepting), EC 4.1.3.27
   Glutamine + Chorismate + 28.0498 prot_G00615 + 31.7586 prot_P32068 + 11.8257 prot_Q9FE37 + 14.5216 prot_Q9FJM5 -> Pyruvate + Glutamate + H+, proton + Anthranilate  (chloroplast)
   Genes: ATBur_0_2G28700 and At1g24909 and At5g05730 and At5g57890
   Note: GPR curated from Uniprot stating that this enzyme is aheterotetramer, and a phylogenetic tree from an MSA of allgenes from KEGG associated to this reaction to find out whichof the genes not manually curated in Uniprot is an isoform ofwhich manually curated subunit.

17. Chorismate pyruvate-lyase (amino-accepting), EC 4.1.3.27
   Glutamine + Chorismate + 28.0498 prot_G00615 + 31.7586 prot_P32068 + 14.5881 prot_Q42565 + 14.5216 prot_Q9FJM5 -> Pyruvate + Glutamate + H+, proton + Anthranilate  (chloroplast)
   Genes: ATBur_0_2G28700 and At1g25220 and At5g05730 and At5g57890
   Note: GPR curated from Uniprot stating that this enzyme is aheterotetramer, and a phylogenetic tree from an MSA of allgenes from KEGG associated to this reaction to find out whichof the genes not manually curated in Uniprot is an isoform ofwhich manually curated subunit.

Genes: ATBur_0_3G49860, ATBur_0_4G34240, ATBur_0_5G53590, ATBur_0_2G28700, At1g24807, At3g55870, At5g57890, At1g24909, At1g25220, At5g05730, ATBur_0_5G25720, ATBur_0_1G36100, ATBur_0_5G14430